AGORA2 Klebsiella pneumoniae subsp pneumoniae KPNIH9: Ubiquinone and other terpenoid-quinone biosynthesis
Organism: Klebsiella pneumoniae subsp pneumoniae KPNIH9
23 reactions and 17 genes.
Reactions are grouped by the subsystem they have in other AGORA2 strains.

reaction | equation | compartment | EC | gene rule | PMID
oxidoreductase | 2-Octaprenyl-3-methyl-6-methoxy-1,4-benzoquinone + NADPH + O2 => H2O + NADP+ + 2-Octaprenyl-3-methyl-5-hydroxy-6-methoxy-1,4-benzoquinone | cytoplasm | 1.14.13.- | 1094169.3.513_16.peg | -
3-demethylubiquinone-9 3-o-methyltransferase | S-Adenosyl-L-methionine + 2-Octaprenyl-3-methyl-5-hydroxy-6-methoxy-1,4-benzoquinone <=> S-Adenosyl-L-homocysteine + Ubiquinone-8 | cytoplasm | 2.1.1.64 | 1094169.3.139_11.peg or 1094169.3.139_11.peg or 1094169.3.4726_11.peg or 1094169.3.4726_11.peg | -
S-adenosylmethione:2-demthylmenaquinone methyltransferase (menaquinone 8) | 2-Demethylmenaquinone 8 + S-Adenosyl-L-methionine <=> S-Adenosyl-L-homocysteine + H+ + Menaquinone 8 | cytoplasm | - | 1094169.3.4653.peg | -
S-adenosylmethione:2-demthylmenaquinole methyltransferase (menaquinone 8) | 2-Demethylmenaquinol 8 + S-Adenosyl-L-methionine => S-Adenosyl-L-homocysteine + H+ + Menaquinol 8 | cytoplasm | 2.1.1.163 | - | -
Chorismate pyruvate lyase | chorismate => 4-hydroxybenzoate + Pyruvate | cytoplasm | 4.1.3.40 | 1094169.3.3810_1.peg | -
Hydroxybenzoate octaprenyltransferase | 4-hydroxybenzoate + all-trans-Octaprenyl diphosphate => 3-Octaprenyl-4-hydroxybenzoate + Diphosphate | cytoplasm | 2.5.1.39 | 1094169.3.3809_4.peg | -
Octaprenyl-hydroxybenzoate decarboxylase | 3-Octaprenyl-4-hydroxybenzoate + H+ => 2-Octaprenylphenol + CO2 | cytoplasm | 4.1.1.- | 1094169.3.2478_6.peg | -
2-Octaprenylphenol hydroxylase (anaerobic) | 2-Octaprenylphenol + 2 ATP + 3 H2O + NAD+ => 2-Octaprenyl-6-hydroxyphenol + 2 ADP + 3 H+ + NADH + 2 phosphate | cytoplasm | - | - | -
2-octaprenyl-6-hydroxyphenol methylase | 2-Octaprenyl-6-hydroxyphenol + S-Adenosyl-L-methionine => 2-Octaprenyl-6-methoxyphenol + S-Adenosyl-L-homocysteine + H+ | cytoplasm | 2.1.1.222, 2.1.1.64 | 1094169.3.139_11.peg or 1094169.3.139_11.peg or 1094169.3.4726_11.peg or 1094169.3.4726_11.peg | -
2-octaprenyl-6-methoxyphenol hydroxylase | 2-Octaprenyl-6-methoxyphenol + O2 => 2-Octaprenyl-6-methoxy-1,4-benzoquinone + H2O | cytoplasm | 1.14.13.- | 1094169.3.2203.peg | -
2-octaprenyl-6-methoxyphenol hydroxylase (anaerobic) | 2-Octaprenyl-6-methoxyphenol + 2 ATP + 3 H2O + NAD+ => 2-Octaprenyl-6-methoxy-1,4-benzoquinol + 2 ADP + 3 H+ + NADH + 2 phosphate | cytoplasm | 1.14.13.- | - | -
2-Octaprenyl-6-methoxy-benzoquinol methylase | 2-Octaprenyl-6-methoxy-1,4-benzoquinol + S-Adenosyl-L-methionine => 2-Octaprenyl-3-methyl-6-methoxy- 1,4-benzoquinol + S-Adenosyl-L-homocysteine + H+ | cytoplasm | 2.1.1.201 | - | -
2-Octaprenyl-3-methyl-6-methoxy-1,4-benzoquinol hydroxylase (anaerobic) | 2-Octaprenyl-3-methyl-6-methoxy- 1,4-benzoquinol + 2 ATP + 3 H2O + NAD+ => 2-Octaprenyl-3-methyl-5-hydroxy-6-methoxy-1,4-benzoquinol + 2 ADP + 3 H+ + NADH + 2 phosphate | cytoplasm | 1.14.13.- | - | -
3-Dimethylubiquinonol 3-methyltransferase | 2-Octaprenyl-3-methyl-5-hydroxy-6-methoxy-1,4-benzoquinol + S-Adenosyl-L-methionine => S-Adenosyl-L-homocysteine + H+ + Ubiquinol-8 | cytoplasm | 2.1.1.64 | - | -
isochorismate synthase | chorismate <=> Isochorismate | cytoplasm | 5.4.99.6 | 1094169.3.163.peg | -
2-succinyl-5-enolpyruvyl-6-hydroxy-3-cyclohexene-1-carboxylic-acid synthase | 2-Oxoglutarate + H+ + Isochorismate => 2-Succinyl-5-enolpyruvyl-6-hydroxy-3-cyclohexene-1-carboxylate + CO2 | cytoplasm | 2.2.1.9 | 1094169.3.162.peg | -
2-succinyl-6-hydroxy-2,4-cyclohexadiene-1-carboxylate synthase | 2-Succinyl-5-enolpyruvyl-6-hydroxy-3-cyclohexene-1-carboxylate => 2-Succinyl-6-hydroxy-2,4-cyclohexadiene-1-carboxylate + Pyruvate | cytoplasm | 4.2.99.20 | 1094169.3.161.peg | -
O-succinylbenzoate-CoA synthase | 2-Succinyl-6-hydroxy-2,4-cyclohexadiene-1-carboxylate => H2O + o-Succinylbenzoate | cytoplasm | 4.2.1.- | 1094169.3.159.peg | -
o-succinylbenzoate-CoA ligase | ATP + CoA + o-Succinylbenzoate => AMP + Diphosphate + O-Succinylbenzoyl-CoA | cytoplasm | 6.2.1.26 | 1094169.3.158.peg | -
1,4-dihydroxy-2-naphthoyl-CoA synthase | H+ + O-Succinylbenzoyl-CoA => 1,4-Dihydroxy-2-naphthoyl-CoA + H2O | cytoplasm | - | KPNIH9_RS26925 | -
1,4-dihydroxy-2-naphthoyl-CoA hydrolase | 1,4-Dihydroxy-2-naphthoyl-CoA + H2O => CoA + 1,4-Dihydroxy-2-naphthoate + H+ | cytoplasm | - | 1094169.3.3050.peg | -
1,4-dihydroxy-2-naphthoate octaprenyltransferase | 1,4-Dihydroxy-2-naphthoate + all-trans-Octaprenyl diphosphate => 2-Demethylmenaquinone 8 + CO2 + H+ + Diphosphate | cytoplasm | - | 1094169.3.4010.peg | -
naphthoate synthase | O-Succinylbenzoyl-CoA => CoA + 1,4-Dihydroxy-2-naphthoate | cytoplasm | 4.1.3.36 | 1094169.3.160.peg | -